L-methionine biosynthesis I in an organism or community that the file does not name
Subsystem of DF (cumbof/muODE), a genome-scale metabolic model of an organism or community that the file does not name. It holds 17 reactions and 6 genes.

- L-Homoserine + Succinyl-CoA -> CoA + O-Succinyl-L-homoserine in the cytosol. Succinyl-CoA:L-homoserine O-succinyltransferase (EC 2.3.1.46), encoded by CP102279_1_1290.
- H+ + Cystathionine + Succinate <-> L-Cysteine + O-Succinyl-L-homoserine in the cytosol. O-Succinyl-L-homoserine succinate-lyase (adding cysteine) (EC 2.5.1.48), encoded by CP102279_1_1518 or CP102279_1_529.
- H2O + L-Cysteine -> H+ + Pyruvate + NH3 + H2S in the cytosol. L-Cysteine hydrogen-sulfide-lyase (deaminating; pyruvate-forming) (EC 4.4.1.13), encoded by CP102279_1_1361 or CP102279_1_1518 or CP102279_1_2165 or CP102279_1_2550 or CP102279_1_529.
- H2O + L-Cystine <-> Pyruvate + NH3 + Thiocysteine in the cytosol. L-Cystine L-Cysteine-lyase (deaminating) (EC 4.4.1.13), encoded by CP102279_1_1361 or CP102279_1_1518 or CP102279_1_2165 or CP102279_1_2550 or CP102279_1_529.
- H2S + O-Succinyl-L-homoserine <-> Homocysteine + Succinate in the cytosol. O4-succinyl-L-homoserine:hydrogen sulfide S-(3-amino-3-carboxypropyl)transferase (EC 2.5.1.48), encoded by CP102279_1_1518 or CP102279_1_529.
- Selenocysteine + O-Succinylhomoserine <-> H+ + Succinate + Selenocystathionine in the cytosol. O4-succinyl-L-homoserine:L-selenocysteine Se-(3-amino-3-carboxypropyl)transferase (EC 2.5.1.48), encoded by CP102279_1_1518 or CP102279_1_529.
- L-Cysteine + O-Succinyl-L-homoserine <-> H+ + Succinate + (2R)-2-azaniumyl-4-{[(2R)-2-azaniumyl-2-carboxylatoethyl]sulfanyl}butanoate in the cytosol. O-Succinyl-L-homoserine succinate-lyase (adding cysteine) (EC 2.5.1.48), encoded by CP102279_1_1518 or CP102279_1_529.
- H2O + (2R)-2-azaniumyl-4-{[(2R)-2-azaniumyl-2-carboxylatoethyl]sulfanyl}butanoate -> Pyruvate + NH3 + Homocysteine in the cytosol. L-cystathionine L-homocysteine-lyase (deaminating; pyruvate-forming) (EC 4.4.1.13), encoded by CP102279_1_1361 or CP102279_1_1518 or CP102279_1_2165 or CP102279_1_2550 or CP102279_1_529.
- H2O + Selenocystathionine -> Pyruvate + NH3 + Selenohomocysteine in the cytosol. Selenocystathionine L-homocysteine-lyase (deaminating) (EC 4.4.1.13), encoded by CP102279_1_1361 or CP102279_1_1518 or CP102279_1_2165 or CP102279_1_2550 or CP102279_1_529.
- Selenocysteine + O-Acetylhomoserine <-> H+ + Acetate + Selenocystathionine in the cytosol. O-Acetylhomoserine succinate-lyase (adding cysteine) (EC 2.5.1.48), encoded by CP102279_1_1518 or CP102279_1_529.
- O-Acetyl-L-homoserine + L-Cysteine <-> H+ + Acetate + Cystathionine in the cytosol. O-Acetyl-L-homoserine succinate-lyase (adding cysteine) (EC 2.5.1.48), encoded by CP102279_1_1518 or CP102279_1_529.
- H2O + Cystathionine -> Pyruvate + NH3 + Homocysteine in the cytosol. Cystathionine L-homocysteine-lyase (deaminating) (EC 4.4.1.13), encoded by CP102279_1_1361 or CP102279_1_1518 or CP102279_1_2165 or CP102279_1_2550 or CP102279_1_529.
- Selenocysteine + O-Phosphorylhomoserine <-> Phosphate + H+ + Selenocystathionine in the cytosol. O-phosphorylhomoserine:selenocysteine Se-(3-amino-3-carboxypropyl)transferase (EC 2.5.1.48), encoded by CP102279_1_1518 or CP102279_1_529.
- MTTL + O-Succinyl-L-homoserine -> H+ + L-Methionine + Succinate in the cytosol. O-succinylhomoserine lyase (methanethiol) (EC 2.5.1.48), encoded by CP102279_1_1518 or CP102279_1_529.
- H2O + H+ + S-Alkyl-L-cysteine -> Pyruvate + NH3 + Alkyl thiol in the cytosol. S-Alkyl-L-cysteine alkylthiol-lyase (deaminating) (EC 4.4.1.13), encoded by CP102279_1_1361 or CP102279_1_1518 or CP102279_1_2165 or CP102279_1_2550 or CP102279_1_529.
- H2O + H+ + S-Aryl-L-cysteine -> Pyruvate + NH3 + RSH in the cytosol. RS-CH2-CH(NH3+)COO- thiol-lyase (deaminating) (EC 4.4.1.13), encoded by CP102279_1_1361 or CP102279_1_1518 or CP102279_1_2165 or CP102279_1_2550 or CP102279_1_529.
- O-Phospho-L-homoserine + Selenocysteine -> Phosphate + Selenocystathionine in the cytosol. O-phosphorylhomoserine:selenocysteine Se-(3-amino-3-carboxypropyl)transferase (EC 2.5.1.48), encoded by CP102279_1_1518 or CP102279_1_529.

Genes: CP102279_1_1361, CP102279_1_1518, CP102279_1_2165, CP102279_1_2550, CP102279_1_529, CP102279_1_1290